Pyrimidine catabolism in Campylobacter jejuni subsp jejuni CG8421
Subsystem of AGORA2 Campylobacter jejuni subsp jejuni CG8421, a genome-scale metabolic model of Campylobacter jejuni subsp jejuni CG8421, version 2.01. It holds 7 reactions and 5 genes.

reaction | equation | compartment | EC | gene rule | PMID
ATP:2-deoxy-5-hydroxymethylcytidine-5-diphosphate phosphotransferase | 2-Deoxy-5-hydroxymethylcytidine-5-diphosphate + ATP ⇌ 2-Deoxy-5-hydroxymethylcytidine-5-triphosphate + ADP | cytosol | - | WP_002854376.1 | -
Cytidine Deaminase | Cytidine + H2O + H+ → Ammonium + Uridine | cytosol | 3.5.4.5 | CJ8421_RS04220 | -
Deoxycytidine Deaminase | Deoxycytidine + H2O + H+ → Deoxyuridine + Ammonium | cytosol | 3.5.4.5 | CJ8421_RS04220 | -
DUTP Diphosphatase | dUTP + H2O → dUMP + H+ + Diphosphate | cytosol | 3.6.1.-, 3.6.1.23, 3.6.1.9 | CJ8421_RS01045 | -
5-Nucleotidase (dUMP) | dUMP + H2O → Deoxyuridine + phosphate | cytosol | 3.1.3.5, 3.1.3.89 | CJ8421_RS01425 | -
5, 6-Dihydrouracil:NAD+ Oxidoreductase | 5,6-dihydrouracil + NAD+ → H+ + NADH + uracil | cytosol | 1.3.1.1 | WP_002860599.1 | -
5, 6-Dihydrothymine:NAD+ Oxidoreductase | H+ + NADH + Thymine → 5,6-dihydrothymine + NAD+ | cytosol | 1.3.1.1 | WP_002860599.1 | -